One subsystem of AGORA2 Campylobacter coli 111 3, a genome-scale metabolic model of Campylobacter coli 111 3, version 2.01: 21 reactions and 20 genes.

- 5 Methyltetrahydropteroyltri L glutamate + S-Adenosyl-L-homocysteine + proton ⇌ S-Adenosyl-L-methionine + Tetrahydropteroyltri L glutamate in the cytosol. Methyltransferase (EC 2.1.1.-), encoded by CCO1_RS04290.
- 3 S-Adenosyl-L-methionine ⇌ 3 5-Methylthioadenosine + 4 proton + Nicotianamine in the cytosol. S-adenosyl-L-methionine:S-adenosyl-L-methionine 3-amino-3-carboxypropyltransferase, encoded by CCO1_RS02910.
- L-homoserine + Succinyl-CoA → Coenzyme A + O-Succinyl-L-homoserine in the cytosol. homoserine O-succinyltransferase (EC 2.3.1.46), encoded by 887280.3.35.peg.
- Hydrogen sulfide + O-Succinyl-L-homoserine → proton + L-homocysteine + Succinate in the cytosol. O-succinylhomoserine lyase (H2S), irreversible (EC 4.2.99.9), encoded by CCO1_RS08640.
- O-Acetyl-L-homoserine + Reduced thioredoxin + thiosulfate(2-) ⇌ Acetate + proton + L-homocysteine + Sulfite + Oxidized thioredoxin in the cytosol. O-Acetyl-L-homoserine acetate-lyase (EC 2.5.1.49), encoded by CCO1_RS08640.
- O-Acetyl-L-serine + Reduced thioredoxin + thiosulfate(2-) ⇌ Acetate + L-cysteine + proton + Sulfite + Oxidized thioredoxin in the cytosol. cysteine synthase (Thiosulfate) (EC 2.5.1.47), encoded by CCO1_RS02910.
- L-cysteine + Water → Hydrogen sulfide + Ammonium + Pyruvate in the cytosol. Cysteine Desulfhydrase (EC 4.4.1.1), encoded by CCO1_RS06880 or WP_002780461.1.
- O-Acetyl-L-homoserine + Hydrogen sulfide → Acetate + proton + L-homocysteine in the cytosol. O-acetylhomoserine (thiol)-lyase (EC 2.5.1.49), encoded by 887280.3.32.peg.
- L-homocysteine + L-serine → L-cystathionine + Water in the cytosol. Cystathionine Beta-Synthase (EC 4.2.1.22), encoded by 887280.3.1201_5.peg.
- L-cystathionine + Water → L-homocysteine + Ammonium + Pyruvate in the cytosol. cystathionine b-lyase (EC 4.4.1.8), encoded by 887280.3.387_18.peg.
- 5-Methyltetrahydrofolate + L-homocysteine → proton + L-methionine + 5,6,7,8-Tetrahydrofolate in the cytosol. Methionine Synthase (EC 2.1.1.13), no gene assigned.
- ATP + Water + L-methionine → S-Adenosyl-L-methionine + hydrogenphosphate + Diphosphate in the cytosol. Methionine Adenosyltransferase (EC 2.5.1.6), encoded by CCO1_RS01325.
- L-Methionine Sulfoxide + Reduced thioredoxin ⇌ Water + L-methionine + Oxidized thioredoxin in the cytosol. L-methionine-S-oxide reductase, reversible (EC 1.8.4.13, 1.8.4.14), encoded by CCO1_RS03120.
- 5 Methyltetrahydropteroyltri L glutamate + L-homocysteine → L-methionine + Tetrahydropteroyltri L glutamate in the cytosol. 5 methyltetrahydropteroyltriglutamate homocysteine S methyltransferase (EC 2.1.1.14), encoded by 887280.3.652_20.peg or 887280.3.918_18.peg.
- O-Acetyl-L-serine + Hydrogen sulfide → Acetate + L-cysteine + proton in the cytosol. cysteine synthase (EC 2.5.1.47), encoded by 887280.3.1201_5.peg.
- 3-mercaptopyruvate + Sulfite → Pyruvate + thiosulfate(2-) in the cytosol. 3-Mercaptopyruvate:Cyanide Sulfurtransferase (EC 2.8.1.2), encoded by WP_002780005.1 or CCO1_RS08410.
- 3-Mercaptolactate + Nicotinamide adenine dinucleotide ⇌ proton + 3-mercaptopyruvate + Nicotinamide adenine dinucleotide - reduced in the cytosol. 3-Mercaptolactate:NAD+ Oxidoreductase (EC 1.1.1.27), encoded by CCO1_RS06530.
- hydrogen cyanide + 3-mercaptopyruvate → proton + Pyruvate + thiocyanate in the cytosol. 3-Mercaptopyruvate Sulfurtransferase (EC 2.8.1.2), encoded by WP_002780005.1 or CCO1_RS08410.
- S-Ribosyl-L-homocysteine → 4,5-dihydroxy-2,3-pentanedione + L-homocysteine in the cytosol. S-ribosylhomocysteine cleavage enzyme (EC 4.4.1.21), encoded by WP_002781307.1 or CCO1_RS04275.
- Acetyl-CoA + L-serine → O-Acetyl-L-serine + Coenzyme A in the cytosol. Serine acetyltransferase (EC 2.3.1.30), encoded by 887280.3.116_1.peg.
- L-serine → Ammonium + Pyruvate in the cytosol. L-Serine Ammonia-Lyase Ec:4.3.1.17, encoded by CCO1_RS00595 and CCO1_RS00595.

Subsystem: Methionine and cysteine metabolism